AGORA2 Salmonella enterica subsp enterica serovar Heidelberg str CFSAN00325: Terpenoid backbone biosynthesis
Organism: Salmonella enterica subsp enterica serovar Heidelberg str CFSAN00325
15 reactions and 9 genes.

- Glyceraldehyde 3-phosphate + proton + Pyruvate -> Carbon dioxide + 1-deoxy-D-xylulose 5-phosphate in the cytosol. 1-deoxy-D-xylulose 5-phosphate synthase (EC 4.1.3.37), encoded by 1182167.3.4517.peg.
- 1-deoxy-D-xylulose 5-phosphate + proton + Nicotinamide adenine dinucleotide phosphate - reduced <-> 2-C-methyl-D-erythritol 4-phosphate + Nicotinamide adenine dinucleotide phosphate in the cytosol. 1-deoxy-D-xylulose reductoisomerase, reversible (EC 1.1.1.267), encoded by CFSAN00325_RS36535.
- 2-C-methyl-D-erythritol 4-phosphate + CTP + proton -> 4-(cytidine 5-diphospho)-2-C-methyl-D-erythritol + Diphosphate in the cytosol. 2-C-methyl-D-erythritol 4-phosphate cytidylyltransferase (EC 2.7.7.60), encoded by CFSAN00325_RS33220.
- 4-(cytidine 5-diphospho)-2-C-methyl-D-erythritol + ATP -> 2-phospho-4-(cytidine 5-diphospho)-2-C-methyl-D-erythritol + ADP + proton in the cytosol. 4-(cytidine 5-diphospho)-2-C-methyl-D-erythritol kinase (EC 2.7.1.148), encoded by CFSAN00325_RS32315.
- 2-phospho-4-(cytidine 5-diphospho)-2-C-methyl-D-erythritol -> 2-C-methyl-D-erythritol 2,4-cyclodiphosphate + CMP in the cytosol. 2-C-methyl-D-erythritol 2,4-cyclodiphosphate synthase (EC 4.6.1.12), encoded by CFSAN00325_RS33225.
- 2-C-methyl-D-erythritol 2,4-cyclodiphosphate + Nicotinamide adenine dinucleotide - reduced -> 1-hydroxy-2-methyl-2-(E)-butenyl 4-diphosphate + Water + Nicotinamide adenine dinucleotide in the cytosol. 2C-methyl-D-erythritol 2,4 cyclodiphosphate dehydratase (EC 1.17.7.1), encoded by CFSAN00325_RS39930.
- 1-hydroxy-2-methyl-2-(E)-butenyl 4-diphosphate + proton + Nicotinamide adenine dinucleotide - reduced -> Dimethylallyl diphosphate + Water + Nicotinamide adenine dinucleotide in the cytosol. 1-hydroxy-2-methyl-2-(E)-butenyl 4-diphosphate reductase (dmpp) (EC 1.17.1.2), encoded by CFSAN00325_RS41745.
- 1-hydroxy-2-methyl-2-(E)-butenyl 4-diphosphate + proton + Nicotinamide adenine dinucleotide phosphate - reduced <-> Dimethylallyl diphosphate + Water + Nicotinamide adenine dinucleotide phosphate in the cytosol. 4-hydroxy-3-methylbut-2-enyl diphosphate reductase (NADP), reversible (EC 1.17.1.2), encoded by CFSAN00325_RS41745.
- 1-hydroxy-2-methyl-2-(E)-butenyl 4-diphosphate + proton + Nicotinamide adenine dinucleotide - reduced -> Water + Isopentenyl diphosphate + Nicotinamide adenine dinucleotide in the cytosol. 1-hydroxy-2-methyl-2-(E)-butenyl 4-diphosphate reductase (ipdp) (EC 1.17.1.2), encoded by CFSAN00325_RS41745.
- 2-trans,6-trans,10-trans-geranylgeranyl diphosphate(3-) + Isopentenyl diphosphate -> all-trans-Pentaprenyl diphosphate + Diphosphate in the cytosol. geranylgeranyltranstransferase (EC 2.5.1.81), encoded by CFSAN00325_RS29655.
- Isopentenyl diphosphate + all-trans-Pentaprenyl diphosphate -> all-trans-Hexaprenyl diphosphate + Diphosphate in the cytosol. trans-pentaprenyltranstransferase (EC 2.5.1.90), encoded by CFSAN00325_RS29655.
- all-trans-Hexaprenyl diphosphate + Isopentenyl diphosphate -> all-trans-Heptaprenyl diphosphate + Diphosphate in the cytosol. trans-hexaprenyltranstransferase (EC 2.5.1.30), encoded by CFSAN00325_RS29655.
- all-trans-Heptaprenyl diphosphate + Isopentenyl diphosphate -> all-trans-Octaprenyl diphosphate + Diphosphate in the cytosol. all-trans-Heptaprenyltransferase (EC 2.5.1.90), encoded by CFSAN00325_RS29655.
- 1-hydroxy-2-methyl-2-(E)-butenyl 4-diphosphate + proton + Nicotinamide adenine dinucleotide phosphate - reduced -> Water + Isopentenyl diphosphate + Nicotinamide adenine dinucleotide phosphate in the cytosol. isopentenyl-diphosphateNAD(P)+ oxidoreductase (EC 1.17.1.2), encoded by CFSAN00325_RS41745.
- 4-hydroxybenzoate + all-trans-Nonaprenyl diphosphate; solanesyl diphosphate <-> Nonaprenyl-4-hydroxybenzoate + Diphosphate in the cytosol. solanesyl-diphosphate:4-hydroxybenzoate nonaprenyltransferase, encoded by CFSAN00325_RS29930.